ML_bin_25_pep (JianfengLiu1/Biohydrogen_GEMs_iMeta): Tyrosine, Tryptophan, and Phenylalanine Metabolism
Organism: an organism or community that the file does not name
17 reactions and 11 genes.
The model file names no subsystems; reactions are grouped by the subsystem or pathway that their identifiers have in BiGG, VMH, KEGG or MetaCyc, so a group may be only a fragment of its pathway.

- D-Erythrose 4-phosphate + H2O + Phosphoenolpyruvate -> 2-Dehydro-3-deoxy-D-arabino-heptonate 7-phosphate + Phosphate in the cytosol. 3-deoxy-D-arabino-heptulosonate 7-phosphate synthetase (EC 2.5.1.54), encoded by ML_bin_25_GM000518. Rhea 14717, 14718; KEGG R01826; MetaNetX MNXR97218.
- 2-Dehydro-3-deoxy-D-arabino-heptonate 7-phosphate -> 3-Dehydroquinate + Phosphate in the cytosol. 3-dehydroquinate synthase (EC 4.2.3.4), encoded by ML_bin_25_GM001258. Rhea 21968, 21969; KEGG R03083; MetaNetX MNXR97447.
- 3-Dehydroquinate -> 3-Dehydroshikimate + H2O in the cytosol. 3-dehydroquinate dehydratase, irreversible (EC 4.2.1.10), encoded by ML_bin_25_GM001203 or ML_bin_25_GM001262. Rhea 21096, 21097; KEGG R03084; MetaNetX MNXR97449.
- 3-Dehydroshikimate + H+ + NADPH <-> NADP+ + Shikimate in the cytosol. Shikimate dehydrogenase (EC 1.1.1.25, 1.1.1.282), encoded by ML_bin_25_GM001144. Rhea 17737, 17738; KEGG R02413; MetaNetX MNXR104378.
- Phosphoenolpyruvate + Shikimate 5-phosphate <-> 5-O-(1-Carboxyvinyl)-3-phosphoshikimate + Phosphate in the cytosol. 3-phosphoshikimate 1-carboxyvinyltransferase (EC 2.5.1.19), encoded by ML_bin_25_GM001256. Rhea 21256, 21257; KEGG R03460; MetaNetX MNXR103226.
- 5-O-(1-Carboxyvinyl)-3-phosphoshikimate -> Chorismate + Phosphate in the cytosol. Chorismate synthase (EC 4.2.3.5), encoded by ML_bin_25_GM002614. Rhea 21020, 21021; KEGG R01714; MetaNetX MNXR96709.
- Chorismate -> Prephenate in the cytosol. Chorismate mutase (EC 5.4.99.5), encoded by ML_bin_25_GM000518. Rhea 13897, 13898; KEGG R01715; MetaNetX MNXR96708.
- NADP+ + Prephenate -> 3-(4-Hydroxyphenyl)pyruvate + CO2 + NADPH in the cytosol. Prephenate dehydrogenase  NADP (EC 1.3.1.13), no gene assigned. Rhea 21640, 21641; KEGG R01730; MetaNetX MNXR103122.
- 2-Oxoglutarate + L-Tyrosine <-> 3-(4-Hydroxyphenyl)pyruvate + L-Glutamate in the cytosol. Tyrosine transaminase (EC 2.6.1.1, 2.6.1.5, 2.6.1.57, 2.6.1.9), encoded by ML_bin_25_GM000268 or ML_bin_25_GM001871 or ML_bin_25_GM002735. Rhea 15093, 15094; KEGG R00734; MetaNetX MNXR105000.
- 3-(4-Hydroxyphenyl)pyruvate + L-Glutamate -> 2-Oxoglutarate + L-Tyrosine in the cytosol. Tyrosine transaminase  irreversible (EC 2.6.1.1, 2.6.1.5, 2.6.1.57, 2.6.1.9), encoded by ML_bin_25_GM000268. Rhea 15093, 15094; KEGG R00734; MetaNetX MNXR105000.
- 2-Oxoglutarate + L-Phenylalanine <-> L-Glutamate + Phenylpyruvate in the cytosol. Phenylalanine transaminase (EC 2.6.1.1, 2.6.1.5, 2.6.1.57, 2.6.1.9), encoded by ML_bin_25_GM000268 or ML_bin_25_GM001871 or ML_bin_25_GM002735. Rhea 25152, 25153; KEGG R00694; MetaNetX MNXR126234.
- H+ + Prephenate -> CO2 + H2O + Phenylpyruvate in the cytosol. Prephenate dehydratase (EC 4.2.1.51, 4.2.1.91), no gene assigned. Rhea http://identifiers.org/rhea/21648,http://identifiers.org/rhea/21649,http://identifiers.org/rhea/21650,http://identifiers.org/rhea/21651.
- H2O + L-Tryptophan <-> Indole + Ammonium + Pyruvate in the cytosol. Tryptophanase (L-tryptophan) (EC 4.1.99.1), encoded by ML_bin_25_GM001695. Rhea 19553, 19554; KEGG R00673; MetaNetX MNXR104941.
- Anthranilate + 5-Phospho-alpha-D-ribose 1-diphosphate -> N-(5-Phospho-D-ribosyl)anthranilate + Diphosphate in the cytosol. Anthranilate phosphoribosyltransferase (EC 2.4.2.18), no gene assigned. Rhea http://identifiers.org/rhea/11768,http://identifiers.org/rhea/11769,http://identifiers.org/rhea/11770,http://identifiers.org/rhea/11771.
- N-(5-Phospho-D-ribosyl)anthranilate -> 1-(2-Carboxyphenylamino)-1-deoxy-D-ribulose 5-phosphate in the cytosol. Phosphoribosylanthranilate isomerase (irreversible) (EC 5.3.1.24), no gene assigned. Rhea http://identifiers.org/rhea/21540,http://identifiers.org/rhea/21541,http://identifiers.org/rhea/21542,http://identifiers.org/rhea/21543.
- 1-(2-Carboxyphenylamino)-1-deoxy-D-ribulose 5-phosphate + H+ -> C'-(3-Indolyl)-glycerol 3-phosphate + CO2 + H2O in the cytosol. Indole-3-glycerol-phosphate synthase (EC 4.1.1.48), no gene assigned. Rhea http://identifiers.org/rhea/23476,http://identifiers.org/rhea/23477,http://identifiers.org/rhea/23478,http://identifiers.org/rhea/23479.
- C'-(3-Indolyl)-glycerol 3-phosphate -> Glyceraldehyde 3-phosphate + Indole in the cytosol. Tryptophan synthase (indoleglycerol phosphate) (EC 4.1.2.8, 4.2.1.20), no gene assigned. Rhea http://identifiers.org/rhea/14081,http://identifiers.org/rhea/14082,http://identifiers.org/rhea/14083,http://identifiers.org/rhea/14084.

Genes: ML_bin_25_GM000518, ML_bin_25_GM002614, ML_bin_25_GM001258, ML_bin_25_GM001203, ML_bin_25_GM001262, ML_bin_25_GM000268, ML_bin_25_GM001871, ML_bin_25_GM002735, ML_bin_25_GM001256, ML_bin_25_GM001144, ML_bin_25_GM001695